One subsystem of R_gnavus (DriesClose/Validation-PaRMMoSaHN), a genome-scale metabolic model of an organism or community that the file does not name: 9 reactions and 2 genes.

reaction | equation | compartment | EC | gene rule | PMID
(3R)-3-Hydroxyacyl-CoA:NADP+ oxidoreductase | NADP + (R)-3-Hydroxyacyl-CoA <=> H+ + NADPH + 3-Oxoacyl-CoA | cytosol | 1.1.1.36 | BPNJPA_11620 or BPNJPA_12685 | -
3_Hydroxybutyryl_CoA_reductase | NAD + M_3_Hydroxybutyryl_CoA <=> 2 H+ + NADH + Acetoacetyl-CoA | cytosol | 1.1.1.36 | BPNJPA_11620 or BPNJPA_12685 | -
(R)-3-Hydroxybutanoyl-CoA:NADP+ oxidoreductase | H+ + NADPH + Acetoacetyl-CoA => NADP + (R)-3-Hydroxybutanoyl-CoA | cytosol | 1.1.1.36 | BPNJPA_11620 or BPNJPA_12685 | -
(S)-3-Hydroxybutanoyl-CoA:NADP+ oxidoreductase | 2 H+ + NADPH + Acetoacetyl-CoA => NADP + 3-Hydroxybutanoyl-CoA | cytosol | 1.1.1.36 | BPNJPA_11620 or BPNJPA_12685 | -
(3R)-3-Hydroxyacyl-CoA:NADP+ oxidoreductase | H+ + NADPH + 3-Oxodecanoyl-CoA <=> NADP + (R)-Hydroxydecanoyl-CoA | cytosol | 1.1.1.36 | BPNJPA_11620 or BPNJPA_12685 | -
(R)-Hydroxyacyl-CoA:NADP oxidoreductase | H+ + NADPH + 3-Oxododecanoyl-CoA <=> NADP + (R)-3-Hydroxydodecanoyl-CoA | cytosol | 1.1.1.36 | BPNJPA_11620 or BPNJPA_12685 | -
(3R)-3-Hydroxyacyl-CoA:NADP+ oxidoreductase | H+ + NADPH + 3-Oxotetradecanoyl-CoA <=> NADP + (R)-3-hydroxytetradecanoyl-coa | cytosol | 1.1.1.36 | BPNJPA_11620 or BPNJPA_12685 | -
(3R)-3-Hydroxyacyl-CoA:NADP+ oxidoreductase | H+ + NADPH + 3-Oxohexanoyl-CoA <=> NADP + (R)-Hydroxyhexanoyl-CoA | cytosol | 1.1.1.36 | BPNJPA_11620 or BPNJPA_12685 | -
(3R)-3-Hydroxyacyl-CoA:NADP+ oxidoreductase | H+ + NADPH + 3-Oxooctanoyl-CoA <=> NADP + (R)-Hydroxyoctanoyl-CoA | cytosol | 1.1.1.36 | BPNJPA_11620 or BPNJPA_12685 | -

Genes: BPNJPA_11620, BPNJPA_12685

Subsystem: (R)- and (S)-3-hydroxybutanoate biosynthesis (engineered)